FUCDEGRA-NP in an organism or community that the file does not name
Subsystem of Faecimonas_sp017886705_corn_gapFilled_adapted (ParkinsonLab/Chicken_microbiome), a genome-scale metabolic model of an organism or community that the file does not name. It holds 4 reactions and 2 genes.

- NAD + 1,2-Ethanediol <-> H+ + NADH + Glycolaldehyde in the cytosol. 1,2-Ethanediol:NAD+ oxidoreductase (EC 1.1.1.77), encoded by k141_131_5611_6759 or k141_180_23451_20896. KEGG R01781; MetaNetX MNXR107167.
- NAD + 1,2-Propanediol <-> H+ + NADH + L-Lactaldehyde in the cytosol. Propane-1,2-diol:NAD+ oxidoreductase (EC 1.1.1.77), encoded by k141_131_5611_6759 or k141_180_23451_20896. KEGG R02257; MetaNetX MNXR107413.
- NAD + (2S)-propane-1,2-diol <-> H+ + NADH + L-Lactaldehyde in the cytosol. (S)-Propane-1,2-diol:NAD+ oxidoreductase (EC 1.1.1.77), encoded by k141_131_5611_6759 or k141_180_23451_20896.
- NAD + (R)-1,2-Propanediol <-> H+ + NADH + D-Lactaldehyde in the cytosol. (R)-Propane-1,2-diol:NAD+ oxidoreductase (EC 1.1.1.77), encoded by k141_131_5611_6759 or k141_180_23451_20896. KEGG R03080; MetaNetX MNXR95713.